One subsystem of The Consensus Genome-Scale Metabolic Model of Yeast (cltorrealba/DC_dFBA_Zenteno), a genome-scale metabolic model of Saccharomyces cerevisiae S288C: 15 reactions and 73 genes.

1. ATP synthase, EC 3.6.3.14
   ADP [mitochondrion] + 3 H+ [cytoplasm] + phosphate [mitochondrion] => ATP [mitochondrion] + 2 H+ [mitochondrion] + H2O [mitochondrion]
   Genes: ATP8 and ATP6 and OLI1 and ATP1 and ATP3 and ATP16 and ATP5 and ATP17 and ATP2 and ATP7 and ATP14 and ATP18 and ATP4 and ATP15 and TIM11 and ATP20 and ATP19
   Evidence: PMID 6223276, 10576729

2. inorganic diphosphatase, EC 3.6.1.1
   diphosphate + H2O => H+ + 2 phosphate  (cytoplasm)
   Genes: IPP1
   Evidence: PMID 8224193

3. inorganic diphosphatase, EC 3.6.1.1
   diphosphate + H2O => H+ + 2 phosphate  (mitochondrion)
   Genes: PPA2
   Evidence: PMID 1648084

4. NADH dehydrogenase, cytosolic/mitochondrial, EC 1.6.5.9
   H+ [cytoplasm] + NADH [cytoplasm] + ubiquinone-6 [mitochondrion] => NAD [cytoplasm] + ubiquinol-6 [mitochondrion]
   Genes: NDE2 or NDE1
   Evidence: PMID 9733747

5. NADH:ubiquinone oxidoreductase, EC 1.6.5.9
   H+ + NADH + ubiquinone-6 => NAD + ubiquinol-6  (mitochondrion)
   Genes: NDI1

6. V-ATPase, Golgi, EC 3.1.-.-, 3.6.3.14
   ATP [cytoplasm] + H+ [cytoplasm] + H2O [cytoplasm] => ADP [cytoplasm] + 2 H+ [Golgi] + phosphate [cytoplasm]
   Genes: (YPR170W-B and VMA2 and VMA1 and VMA4 and VMA16 and VMA3 and VMA5 and VMA6 and VMA8 and VMA11 and STV1 and VMA7 and VMA13 and VMA10 and VOA1 and VMA9) or (VMA2 and VMA1 and VMA4 and VMA16 and VMA3 and VMA5 and VMA6 and VMA8 and VMA11 and STV1 and VMA7 and VMA13 and VMA10 and VOA1 and VMA9)
   Evidence: PMID 11278748, 11836511

7. V-ATPase, vacuole, EC 3.1.-.-, 3.6.3.14
   ATP [cytoplasm] + H+ [cytoplasm] + H2O [cytoplasm] => ADP [cytoplasm] + 2 H+ [vacuole] + phosphate [cytoplasm]
   Genes: (VMA2 and VMA1 and VMA3 and VMA8 and VMA7 and VMA16 and VMA10 and VMA5 and VMA6 and VPH1 and VMA4 and VMA11 and VMA13 and YPR170W-B and VOA1 and VMA9) or (VMA2 and VMA1 and VMA3 and VMA8 and VMA7 and VMA16 and VMA10 and VMA5 and VMA6 and VPH1 and VMA4 and VMA11 and VMA13 and VOA1 and VMA9)
   Evidence: PMID 11278748, 11836511

8. polyphosphate polymerase, c, EC 2.7.4.1
   2 ATP [cytoplasm] + H2O [cytoplasm] => 2 ADP [cytoplasm] + H+ [cytoplasm] + polyphosphate [vacuole]
   Genes: VTC4
   Note: Volatile esters and polyphosphate curation (PR #337)

9. polyphosphate phosphohydrolase, v, EC 3.6.1.10, 3.6.1.11
   H2O + polyphosphate <=> H+ + 2 phosphate  (vacuole)
   Genes: PPX1 or PPN1
   Note: Volatile esters and polyphosphate curation (PR #337)

10. polyphosphate phosphohydrolase, m, EC 3.6.1.10, 3.6.1.11
   H2O + polyphosphate <=> H+ + 2 phosphate  (mitochondrion)
   Genes: PPX1 or PPN1
   Note: Volatile esters and polyphosphate curation (PR #337)

11. polyphosphate phosphohydrolase, n, EC 3.6.1.10, 3.6.1.11
   H2O + polyphosphate <=> H+ + 2 phosphate  (nucleus)
   Genes: PPX1 or PPN1
   Note: Volatile esters and polyphosphate curation (PR #337)

12. ferrocytochrome-c:hydrogen-peroxide oxidoreductase, EC 1.11.1.5
   2 ferrocytochrome c + hydrogen peroxide => 2 ferricytochrome c + 2 H2O  (mitochondrion)
   Genes: (CYC7 and CCP1) or (CYC1 and CCP1)
   Note: MetaNetX ID curated (PR #220)

13. ubiquinol:ferricytochrome c reductase, EC 1.10.2.2
   2 ferricytochrome c [mitochondrion] + 1.266 H+ [mitochondrion] + ubiquinol-6 [mitochondrion] => 2 ferrocytochrome c [mitochondrion] + 2.532 H+ [cytoplasm] + ubiquinone-6 [mitochondrion]
   Genes: (COB and COR1 and QCR7 and RIP1 and CYC7 and QCR6 and QCR9 and QCR10 and QCR8 and CYT1 and QCR2) or (COB and COR1 and QCR7 and RIP1 and QCR6 and QCR9 and QCR10 and QCR8 and CYC1 and CYT1 and QCR2)

14. ferrocytochrome-c:oxygen oxidoreductase, EC 1.9.3.1
   ferrocytochrome c [mitochondrion] + 1.266 H+ [mitochondrion] + 0.25 oxygen [mitochondrion] => ferricytochrome c [mitochondrion] + 0.633 H+ [cytoplasm] + 0.5 H2O [mitochondrion]
   Genes: (COX1 and COX2 and COX3 and COX9 and CYC7 and COX4 and COX13 and COX6 and COX5B and COX12 and COX8 and COX7) or (COX1 and COX2 and COX3 and COX9 and CYC7 and COX4 and COX13 and COX6 and COX12 and COX8 and COX7 and COX5A) or (COX1 and COX2 and COX3 and COX9 and COX4 and COX13 and COX6 and COX5B and CYC1 and COX12 and COX8 and COX7) or (COX1 and COX2 and COX3 and COX9 and COX4 and COX13 and COX6 and CYC1 and COX12 and COX8 and COX7 and COX5A) or (COX1 and COX2 and COX3 and COX9 and COX23 and COX20 and COX18 and COX16 and COX11 and COX19)
   Evidence: PMID 21964735
   Note: MetaNetX ID curated (PR #220)

15. thiosulfate:ferricytochrome-c oxidoreductase, EC 1.8.2.2
   2 ferricytochrome c [mitochondrion] + 2 thiosulfate [cytoplasm] <=> 2 ferrocytochrome c [mitochondrion] + tetrathionate [cytoplasm]
   Note: added after the Biolog update (PR #149); R00029;tetrathionate_S Source | MetaNetX ID curated (PR #220) | KEGG ID curated (PR #220) | model.S(2597,3743) curated (PR #222) | model.S(2598,3743) curated (PR #222)

Subsystem: Oxidative phosphorylation